Biosynthesis of secondary metabolites - Tuanshanicoccus yangjingiae
KEGG pathway tya01110
Organism: Tuanshanicoccus yangjingiae (Prokaryotes > Bacteria > Bacilli > Tuanshanicoccus)
Projected from a reference pathway through KEGG orthologs, so not all of it need apply to this organism.
Only part of this genome's gene assignments is listed here.
Class: Pathway map

## Cysteine biosynthesis, serine => cysteine (module M00021, complete in this genome)
1) L-Serine <=> O-Acetyl-L-serine. L-Serine + Acetyl-CoA <=> O-Acetyl-L-serine + CoA (R00586, EC 2.3.1.30). Catalysed by serine O-acetyltransferase: cysE (JDW14_03425).
2) O-Acetyl-L-serine + Hydrogen sulfide <=> L-Cysteine. O-Acetyl-L-serine + Hydrogen sulfide <=> L-Cysteine + Acetate (R00897, EC 2.5.1.47). Catalysed by cysteine synthase: cysK (JDW14_03420).

## Further reactions
(R)-Mevalonate <=> (R)-5-Phosphomevalonate. ATP + (R)-Mevalonate <=> ADP + (R)-5-Phosphomevalonate (R02245, EC 2.7.1.36). Catalysed by mevalonate kinase: mvk (JDW14_07010).
Glycine <=> Ammonia. Glycine + Tetrahydrofolate + NAD+ <=> 5,10-Methylenetetrahydrofolate + Ammonia + CO2 + NADH + H+ (R01221, EC 1.4.1.27). Catalysed by dihydrolipoyl dehydrogenase: lpdA (JDW14_02125).
meso-2,6-Diaminoheptanedioate <=> L-Lysine. meso-2,6-Diaminoheptanedioate <=> L-Lysine + CO2 (R00451, EC 4.1.1.20). Catalysed by diaminopimelate decarboxylase: lysA (JDW14_04390).
(R)-5-Diphosphomevalonate <=> Isopentenyl diphosphate. ATP + (R)-5-Diphosphomevalonate <=> ADP + Orthophosphate + Isopentenyl diphosphate + CO2 (R01121, EC 4.1.1.33). Catalysed by diphosphomevalonate decarboxylase: mvaD (JDW14_07015).
D-Glucose 1-phosphate <=> ADP-glucose. ATP + D-Glucose 1-phosphate <=> Diphosphate + ADP-glucose (R00948, EC 2.7.7.27). Catalysed by glucose-1-phosphate adenylyltransferase: JDW14_02055.
ADP-glucose <=> Amylose. ADP-glucose + Amylose <=> ADP + Amylose (R02421, EC 2.4.1.21). Catalysed by starch synthase: glgA (JDW14_02065).
Ammonia <=> L-Glutamine. ATP + L-Glutamate + Ammonia <=> ADP + Orthophosphate + L-Glutamine (R00253, EC 6.3.1.2). Catalysed by glutamine synthetase: glnA (JDW14_00100).
Acetyl-CoA <=> Malonyl-CoA. ATP + Acetyl-CoA + HCO3- <=> ADP + Orthophosphate + Malonyl-CoA (R00742, EC 6.4.1.2). Catalysed by acetyl-CoA carboxylase, biotin carboxylase subunit: accC (JDW14_05475), accC (JDW14_06590); acetyl-CoA carboxylase biotin carboxyl carrier protein: accB (JDW14_05485), accB (JDW14_06595).
cis-beta-D-Glucosyl-2-hydroxycinnamate <=> cis-2-Hydroxycinnamate. cis-beta-D-Glucosyl-2-hydroxycinnamate + H2O <=> cis-2-Hydroxycinnamate + D-Glucose (R04998, EC 3.2.1.21). Catalysed by beta-glucosidase: JDW14_04985.
Pyruvate <=> Phosphoenolpyruvate. ATP + Pyruvate <=> ADP + Phosphoenolpyruvate (R00200, EC 2.7.1.40). Catalysed by pyruvate kinase: pyk (JDW14_03990).
Pyruvate <=> Acetyl-CoA. Pyruvate + CoA + NAD+ <=> Acetyl-CoA + CO2 + NADH + H+ (R00209, EC 1.2.1.104). Catalysed by pyruvate dehydrogenase E1 component subunit alpha: pdhA (JDW14_02110); dihydrolipoyl dehydrogenase: lpdA.
Dimethylallyl diphosphate <=> tRNA containing 6-isopentenyladenosine. Dimethylallyl diphosphate + tRNA adenine <=> Diphosphate + tRNA containing 6-isopentenyladenosine (R01122, EC 2.5.1.75). Catalysed by tRNA dimethylallyltransferase: miaA (JDW14_07220).
2-Oxoglutarate <=> Succinyl-CoA. 2-Oxoglutarate + CoA + NAD+ <=> Succinyl-CoA + CO2 + NADH + H+ (R08549, EC 1.2.1.105). Catalysed by dihydrolipoyl dehydrogenase: lpdA.
L-Cystathionine <=> L-Homocysteine. L-Cystathionine + H2O <=> L-Homocysteine + Ammonia + Pyruvate (R01286, EC 4.4.1.13). Catalysed by cysteine-S-conjugate beta-lyase: JDW14_06170.
2-Phospho-D-glycerate <=> Phosphoenolpyruvate. 2-Phospho-D-glycerate <=> Phosphoenolpyruvate + H2O (R00658, EC 4.2.1.11). Catalysed by enolase 1/2/3: eno (JDW14_08440).
L-Proline <=> (S)-1-Pyrroline-5-carboxylate. L-Proline + NAD+ <=> (S)-1-Pyrroline-5-carboxylate + NADH + H+ (R01248, EC 1.5.1.2). Catalysed by pyrroline-5-carboxylate reductase: proC (JDW14_07700).
L-Proline <=> (S)-1-Pyrroline-5-carboxylate. L-Proline + NADP+ <=> (S)-1-Pyrroline-5-carboxylate + NADPH + H+ (R01251, EC 1.5.1.2). Catalysed by pyrroline-5-carboxylate reductase: proC.
ATP + Glycerol <=> ADP + sn-Glycerol 3-phosphate (R00847, EC 2.7.1.30). Catalysed by glycerol kinase: glpK (JDW14_02400).
D-Fructose 6-phosphate <=> D-Fructose 1,6-bisphosphate. ATP + D-Fructose 6-phosphate <=> ADP + D-Fructose 1,6-bisphosphate (R00756, EC 2.7.1.11). Catalysed by 6-phosphofructokinase 1: pfkA (JDW14_03985).
D-Glyceraldehyde 3-phosphate <=> 3-Phospho-D-glyceroyl phosphate. D-Glyceraldehyde 3-phosphate + Orthophosphate + NAD+ <=> 3-Phospho-D-glyceroyl phosphate + NADH + H+ (R01061, EC 1.2.1.12). Catalysed by glyceraldehyde 3-phosphate dehydrogenase (phosphorylating): gap (JDW14_08460).
D-Glyceraldehyde 3-phosphate + D-Fructose 6-phosphate <=> D-Erythrose 4-phosphate + D-Xylulose 5-phosphate. D-Fructose 6-phosphate + D-Glyceraldehyde 3-phosphate <=> D-Erythrose 4-phosphate + D-Xylulose 5-phosphate (R01067, EC 2.2.1.1). Catalysed by transketolase: tkt (JDW14_01085).
D-Glyceraldehyde 3-phosphate + Sedoheptulose 7-phosphate <=> D-Xylulose 5-phosphate + D-Ribose 5-phosphate. Sedoheptulose 7-phosphate + D-Glyceraldehyde 3-phosphate <=> D-Ribose 5-phosphate + D-Xylulose 5-phosphate (R01641, EC 2.2.1.1). Catalysed by transketolase: tkt.
D-Ribose 5-phosphate <=> D-Ribulose 5-phosphate (R01056, EC 5.3.1.6). Catalysed by ribose 5-phosphate isomerase A: rpiA (JDW14_01535).
2-Oxoadipate <=> Glutaryl-CoA. 2-Oxoadipate + CoA + NAD+ <=> Glutaryl-CoA + CO2 + NADH + H+ (R01933, EC 1.2.1.-). Catalysed by dihydrolipoyl dehydrogenase: lpdA.
meso-2,6-Diaminoheptanedioate <=> L-2-Amino-6-oxoheptanedioate. meso-2,6-Diaminoheptanedioate + NADP+ + H2O <=> L-2-Amino-6-oxoheptanedioate + Ammonia + NADPH + H+ (R02755, EC 1.4.1.16). Catalysed by diaminopimelate dehydrogenase: JDW14_02080.
6-Phospho-D-gluconate <=> D-Ribulose 5-phosphate. 6-Phospho-D-gluconate + NADP+ <=> D-Ribulose 5-phosphate + CO2 + NADPH + H+ (R01528, EC 1.1.1.44). Catalysed by 6-phosphogluconate dehydrogenase: gndA (JDW14_04695).
6-Phospho-D-gluconate <=> D-Ribulose 5-phosphate. 6-Phospho-D-gluconate + NAD+ <=> D-Ribulose 5-phosphate + CO2 + NADH + H+ (R10221, EC 1.1.1.343). Catalysed by 6-phosphogluconate dehydrogenase: gndA.
Starch <=> D-Glucose 1-phosphate. Starch + Orthophosphate <=> Amylose + D-Glucose 1-phosphate (R02111, EC 2.4.1.1). Catalysed by 4-alpha-glucanotransferase: malQ (JDW14_02915); pullulanase: pulA (JDW14_02565).
L-Homoserine <=> O-Succinyl-L-homoserine. Succinyl-CoA + L-Homoserine <=> CoA + O-Succinyl-L-homoserine (R01777, EC 2.3.1.46). Catalysed by homoserine O-succinyltransferase/O-acetyltransferase: metA (JDW14_08325).
Aminofructose 6-phosphate <=> Iminoerythrose 4-phosphate. Aminofructose 6-phosphate + D-Ribose 5-phosphate <=> Iminoerythrose 4-phosphate + Sedoheptulose 7-phosphate (R06590, EC 2.2.1.1). Catalysed by transketolase: tkt.
AMP <=> ADP. ATP + AMP <=> 2 ADP (R00127, EC 2.7.4.3). Catalysed by adenylate kinase: JDW14_00620.
Xanthosine 5'-phosphate <=> Xanthine. Xanthosine 5'-phosphate + Diphosphate <=> Xanthine + 5-Phospho-alpha-D-ribose 1-diphosphate (R02142, EC 2.4.2.8). Catalysed by hypoxanthine phosphoribosyltransferase: hpt (JDW14_07790).
Xanthosine <=> Xanthine. Xanthosine + Orthophosphate <=> Xanthine + alpha-D-Ribose 1-phosphate (R02297, EC 2.4.2.1). Catalysed by purine-nucleoside phosphorylase: deoD (JDW14_05825).
Ethanol <=> Acetaldehyde. Ethanol + NAD+ <=> Acetaldehyde + NADH + H+ (R00754, EC 1.1.1.1). Catalysed by acetaldehyde dehydrogenase / alcohol dehydrogenase: adhE (JDW14_06080).
Apo-[acyl-carrier protein] <=> Acyl-carrier protein. CoA + Apo-[acyl-carrier protein] <=> Adenosine 3',5'-bisphosphate + Acyl-carrier protein (R01625, EC 2.7.8.7). Catalysed by holo-[acyl-carrier protein] synthase: acpS (JDW14_08780).
Bilirubin beta-diglucuronide <=> D-Urobilinogen. Bilirubin beta-diglucuronide + 2 H2O + 3 Reduced acceptor <=> D-Urobilinogen + 2 D-Glucuronate + 3 Acceptor (R04979, EC 3.2.1.31). Catalysed by beta-glucuronidase: uidA (JDW14_09025), uidA (JDW14_09505).
Prunasin <=> Mandelonitrile. Prunasin + H2O <=> Mandelonitrile + D-Glucose (R02558, EC 3.2.1.21). Catalysed by beta-glucosidase: JDW14_04985.
Prunasin <=> Amygdalin. Prunasin + D-Glucose <=> Amygdalin + H2O (R02985, EC 3.2.1.21). Catalysed by beta-glucosidase: JDW14_04985.
1-(5'-Phosphoribosyl)-5-amino-4-(N-succinocarboxamide)-imidazole <=> 1-(5'-Phosphoribosyl)-5-amino-4-imidazolecarboxamide. 1-(5'-Phosphoribosyl)-5-amino-4-(N-succinocarboxamide)-imidazole <=> Fumarate + 1-(5'-Phosphoribosyl)-5-amino-4-imidazolecarboxamide (R04559, EC 4.3.2.2). Catalysed by adenylosuccinate lyase: purB (JDW14_06260).
N6-Acetyl-LL-2,6-diaminoheptanedioate <=> N-Acetyl-L-2-amino-6-oxopimelate. N6-Acetyl-LL-2,6-diaminoheptanedioate + 2-Oxoglutarate <=> N-Acetyl-L-2-amino-6-oxopimelate + L-Glutamate (R04467, EC 2.6.1.-). Catalysed by aminotransferase: JDW14_09610.
UDP-glucose <=> D-Glucose 1-phosphate. UTP + D-Glucose 1-phosphate <=> Diphosphate + UDP-glucose (R00289, EC 2.7.7.9). Catalysed by UTP--glucose-1-phosphate uridylyltransferase: galU (JDW14_06330), galU (JDW14_08540).
D-Fructose <=> D-Fructose 6-phosphate. ATP + D-Fructose <=> ADP + D-Fructose 6-phosphate (R00760, EC 2.7.1.4). Catalysed by fructokinase: JDW14_02040.
Enzyme N6-(dihydrolipoyl)lysine + NAD+ <=> Enzyme N6-(lipoyl)lysine + NADH + H+ (R07618, EC 1.8.1.4). Catalysed by dihydrolipoyl dehydrogenase: lpdA.

## Other genes on the map
plsX (JDW14_01355): phosphate acyltransferase [K03621; EC 2.3.1.274]

## Modules complete in this genome
Cysteine biosynthesis, serine => cysteine (M00021)
